De Novo Triacylglycerol Biosynthesis TG(21:0/8:0/a-25:0) (SMP0109594, PW110637)

Organism: Bos taurus
Category: Metabolic
Propagated by homology from PW036407

Summary:
A triglyceride (TG, triacylglycerol, TAG, or triacylglyceride) is an ester derived from glycerol and three fatty acids. Triglycerides are the main constituents of body fat in humans and other animals, as well as vegetable fat. They are also present in the blood to enable the bidirectional transference of adipose fat and blood glucose from the liver, and are a major component of human skin oils (Wikipedia). De novo biosynthesis of triglycerides is also known as the phosphatidic acid pathway, and it is mainly associated with the liver and adipose tissue. All membrane-localized enzymes are coloured dark green in the image. First, dihydroxyacetone phosphate (or glycerone phosphate) from glycolysis is used by the cytosolic enzyme glycerol-3-phosphate dehydrogenase [NAD(+)] to synthesize sn-glycerol 3-phosphate. Second, the mitochondrial outer membrane enzyme glycerol-3-phosphate acyltransferase esterifies an acyl-group to the sn-1 position of sn-glycerol 3-phosphate to form 1-acyl-sn-glycerol 3-phosphate (lysophosphatidic acid or LPA). The next three steps are localized to the endoplasmic reticulum membrane. The enzyme 1-acyl-sn-glycerol-3-phosphate acyltransferase converts LPA into phosphatidic acid (1,2-diacyl-sn-glycerol 3-phosphate) by esterifying an acyl-group to the sn-2 position of the glycerol backbone. Next, magnesium-dependent phosphatidate phosphatase catalyzes the conversion of phosphatidic acid into diacylglycerol. Last, the enzyme diacylglycerol O-acyltransferase synthesizes triacylglycerol from diacylglycerol and a fatty acyl-CoA.

Reactions:
1. NADH + Dihydroxyacetone phosphate + Hydrogen Ion => NAD + Glycerol 3-phosphate; catalysed by Glycerol-3-phosphate dehydrogenase [NAD(+)], cytoplasmic (GPD1)
2. Heneicosanoyl-CoA + Glycerol 3-phosphate => Coenzyme A + LPA(21:0/0:0); catalysed by Dihydroxyacetone phosphate acyltransferase (GNPAT)
3. Transport: LPA(21:0/0:0) [Mitochondrial Outer Membrane] => LPA(21:0/0:0) [Endoplasmic Reticulum Membrane]
4. LPA(21:0/0:0) + Octanoyl-CoA => Coenzyme A + PA(21:0/8:0); catalysed by 1-acyl-sn-glycerol-3-phosphate acyltransferase alpha (AGPAT1)
5. Water + PA(21:0/8:0) => DG(21:0/8:0/0:0) + Phosphate; catalysed by Lipin 1 (LPIN1)
6. DG(21:0/8:0/0:0) + Anteisopentacosanoyl-CoA => Coenzyme A + TG(21:0/8:0/a-25:0); catalysed by Diacylglycerol O-acyltransferase 1 (DGAT1)

Linked pathways:
Glycolysis via Dihydroxyacetone phosphate

Proteins:
Glycerol-3-phosphate dehydrogenase [NAD(+)], cytoplasmic (GPD1, Q5EA88); Dihydroxyacetone phosphate acyltransferase (GNPAT, A4IF87); Lipin 1 (LPIN1, E1BPE8); Diacylglycerol O-acyltransferase 1 (DGAT1, Q8MK44); 1-acyl-sn-glycerol-3-phosphate acyltransferase alpha (AGPAT1, Q95JH2)

Metabolites:
Anteisopentacosanoyl-CoA; Coenzyme A; DG(21:0/8:0/0:0); Dihydroxyacetone phosphate; Glycerol 3-phosphate; Heneicosanoyl-CoA; Hydrogen Ion; LPA(21:0/0:0); NAD; NADH; Octanoyl-CoA; PA(21:0/8:0); Phosphate; TG(21:0/8:0/a-25:0); Water

References:
PMID 8944226